pyruvate fermentation to (R)-acetoin II in an organism or community that the file does not name
Subsystem of GCA_000828055.2 (dienerlab/2026_strain_course), a genome-scale metabolic model of an organism or community that the file does not name. It holds 9 reactions and 9 genes.

1. pyruvate:pyruvate acetaldehydetransferase (decarboxylating), EC 2.2.1.6
   H+ + 2 Pyruvate → CO2 + ALCTT  (cytosol)
   Genes: (CP010523_2_2142 or CP010523_2_27 or CP010523_2_3469 or CP010523_2_4292 or CP010523_2_4954) and CP010523_2_4291

2. 2-Acetolactate carboxy-lyase, EC 4.1.1.5
   H+ + ALCTT → CO2 + ACTN  (cytosol)
   Genes: CP010523_2_2143

3. 2-Acetolactate pyruvate-lyase (carboxylating), EC 2.2.1.6
   ALCTT + TPP ⇌ Pyruvate + 2-Hydroxyethyl-ThPP  (cytosol)
   Genes: (CP010523_2_2142 or CP010523_2_27 or CP010523_2_3469 or CP010523_2_4292 or CP010523_2_4954) and CP010523_2_4291

4. pyruvate:thiamin diphosphate acetaldehydetransferase (decarboxylating), EC 1.2.4.1
   H+ + Pyruvate + TPP → CO2 + 2-Hydroxyethyl-ThPP  (cytosol)
   Genes: (CP010523_2_2142 or CP010523_2_27 or CP010523_2_3469 or CP010523_2_4292 or CP010523_2_4954) and (CP010523_2_4113 or CP010523_2_4291) and CP010523_2_4114

5. (S)-2-Aceto-2-hydroxybutanoate pyruvate-lyase (carboxylating), EC 2.2.1.6
   2-Hydroxyethyl-ThPP + 2-Oxobutyrate ⇌ TPP + 2-Aceto-2-hydroxybutanoate  (cytosol)
   Genes: (CP010523_2_2142 or CP010523_2_27 or CP010523_2_3469 or CP010523_2_4292 or CP010523_2_4954) and CP010523_2_4291

6. (S)-2-Acetolactate pyruvate-lyase (carboxylating), EC 2.2.1.6
   TPP + (2S)-2-hydroxy-2-methyl-3-oxobutanoate ⇌ Pyruvate + 2-Hydroxyethyl-ThPP  (cytosol)
   Genes: (CP010523_2_2142 or CP010523_2_27 or CP010523_2_3469 or CP010523_2_4292 or CP010523_2_4954) and CP010523_2_4291

7. pyruvate:2-oxobutanoate acetaldehydetransferase (decarboxylating), EC 2.2.1.6
   H+ + Pyruvate + 2-Oxobutyrate → CO2 + 2-Aceto-2-hydroxybutanoate  (cytosol)
   Genes: (CP010523_2_2142 or CP010523_2_27 or CP010523_2_3469 or CP010523_2_4292 or CP010523_2_4954) and CP010523_2_4291

8. pyruvate:pyruvate acetaldehydetransferase (decarboxylating), EC 2.2.1.6
   H+ + 2 Pyruvate → CO2 + (2S)-2-hydroxy-2-methyl-3-oxobutanoate  (cytosol)
   Genes: (CP010523_2_2142 or CP010523_2_27 or CP010523_2_3469 or CP010523_2_4292 or CP010523_2_4954) and CP010523_2_4291

9. (S)-2-Hydroxy-2-methyl-3-oxobutanoate carboxy-lyase, EC 4.1.1.5
   H+ + (2S)-2-hydroxy-2-methyl-3-oxobutanoate → CO2 + (-)-acetoin  (cytosol)
   Genes: CP010523_2_2143